Nucleotide metabolism - Paenibacillus sp. IHB B 3084
KEGG pathway paih01232
Organism: Paenibacillus sp. IHB B 3084 (Prokaryotes > Bacteria > Bacilli > Paenibacillus)
The steps and any description are KEGG's general ones. This genome's genes are matched to them by orthology.
Class: Pathway map

Deoxyribonucleotide biosynthesis, ADP/GDP/CDP/UDP => dATP/dGTP/dCTP/dUTP (module M00053, complete in this genome)
1. ADP => dADP. dADP + Thioredoxin disulfide + H2O <=> Thioredoxin + ADP (R02017, EC 1.17.4.1). Catalysed by ribonucleoside-diphosphate reductase alpha chain: ASL14_02060, ASL14_09440; ribonucleoside-diphosphate reductase beta chain: ASL14_02065, ASL14_09445.
2. dADP <=> dATP. ATP + dADP <=> ADP + dATP (R01137, EC 2.7.4.6). Catalysed by nucleoside-diphosphate kinase: ASL14_23340.
3. New starting compound: GDP => dGDP. dGDP + Thioredoxin disulfide + H2O <=> GDP + Thioredoxin (R02019, EC 1.17.4.1). Catalysed by ribonucleoside-diphosphate reductase alpha chain: ASL14_02060, ASL14_09440; ribonucleoside-diphosphate reductase beta chain: ASL14_02065, ASL14_09445.
4. dGDP <=> dGTP. ATP + dGDP <=> ADP + dGTP (R01857, EC 2.7.4.6). Catalysed by nucleoside-diphosphate kinase: ASL14_23340.
5. New starting compound: CDP => dCDP. dCDP + Thioredoxin disulfide + H2O <=> Thioredoxin + CDP (R02024, EC 1.17.4.1). Catalysed by ribonucleoside-diphosphate reductase alpha chain: ASL14_02060, ASL14_09440; ribonucleoside-diphosphate reductase beta chain: ASL14_02065, ASL14_09445.
6. dCDP <=> dCTP. ATP + dCDP <=> ADP + dCTP (R02326, EC 2.7.4.6). Catalysed by nucleoside-diphosphate kinase: ASL14_23340.
7. New starting compound: UDP <=> dUDP. dUDP + Thioredoxin disulfide + H2O <=> Thioredoxin + UDP (R02018, EC 1.17.4.1). Catalysed by ribonucleoside-diphosphate reductase alpha chain: ASL14_02060, ASL14_09440; ribonucleoside-diphosphate reductase beta chain: ASL14_02065, ASL14_09445.
8. dUDP <=> dUTP. ATP + dUDP <=> ADP + dUTP (R02331, EC 2.7.4.6). Catalysed by nucleoside-diphosphate kinase: ASL14_23340.

Pyrimidine deoxyribonucleotide biosynthesis, UDP => dTTP (module M00938, complete in this genome)
1. UDP <=> dUDP. Reaction R02018 (ASL14_02060, ASL14_09440, ASL14_02065, ASL14_09445), as in step 7 of module M00053.
2. dUDP <=> dUTP. Reaction R02331 (ASL14_23340), as in step 8 of module M00053.
3. dUTP => dUMP. dUTP + H2O <=> dUMP + Diphosphate (R02100, EC 3.6.1.23). Catalysed by dUTP diphosphatase: ASL14_01130.
4. dUMP => dTMP. dUMP + 5,10-Methylenetetrahydrofolate <=> Dihydrofolate + dTMP (R02101, EC 2.1.1.45). Catalysed by thymidylate synthase: ASL14_25915.
5. dTMP => dTDP. ATP + dTMP <=> ADP + dTDP (R02094, EC 2.7.4.9). Catalysed by dTMP kinase: ASL14_11810.
6. dTDP <=> dTTP. ATP + dTDP <=> ADP + dTTP (R02093, EC 2.7.4.6). Catalysed by nucleoside-diphosphate kinase: ASL14_23340.

Pyrimidine ribonucleotide biosynthesis, UMP => UDP/UTP,CDP/CTP (module M00052, complete in this genome)
1. UMP <=> UDP. ATP + UMP <=> ADP + UDP (R00158, EC 2.7.4.22). Catalysed by uridylate kinase: pyrH (ASL14_01235).
2. UDP <=> UTP. ATP + UDP <=> ADP + UTP (R00156, EC 2.7.4.6). Catalysed by nucleoside-diphosphate kinase: ASL14_23340.
3. UTP => CTP. ATP + UTP + Ammonia <=> ADP + Orthophosphate + CTP (R00571, EC 6.3.4.2). Catalysed by CTP synthase: ASL14_11195. Alternatively: ATP + UTP + L-Glutamine + H2O <=> ADP + Orthophosphate + CTP + L-Glutamate (R00573, EC 6.3.4.2). Catalysed by CTP synthase: ASL14_11195.
4. CTP <=> CDP. ATP + CDP <=> ADP + CTP (R00570, EC 2.7.4.6). Catalysed by nucleoside-diphosphate kinase: ASL14_23340.

Adenine ribonucleotide biosynthesis, IMP => ADP,ATP (module M00049, complete in this genome)
1. IMP => N6-(1,2-Dicarboxyethyl)-AMP. GTP + IMP + L-Aspartate <=> GDP + Orthophosphate + N6-(1,2-Dicarboxyethyl)-AMP (R01135, EC 6.3.4.4). Catalysed by adenylosuccinate synthase: ASL14_12085.
2. N6-(1,2-Dicarboxyethyl)-AMP => AMP. N6-(1,2-Dicarboxyethyl)-AMP <=> Fumarate + AMP (R01083, EC 4.3.2.2). Catalysed by adenylosuccinate lyase: ASL14_07900.
3. AMP <=> ADP. ATP + AMP <=> 2 ADP (R00127, EC 2.7.4.3). Catalysed by adenylate kinase: ASL14_15490.
4. ADP <=> ATP. ATP + NDP <=> ADP + Nucleoside triphosphate (R00331, EC 2.7.4.6). Catalysed by nucleoside-diphosphate kinase: ASL14_23340.

Guanine ribonucleotide biosynthesis, IMP => GDP,GTP (module M00050, partly present)
1. IMP => Xanthosine 5'-phosphate. IMP + NAD+ + H2O <=> Xanthosine 5'-phosphate + NADH + H+ (R01130, EC 1.1.1.205). Catalysed by IMP dehydrogenase: ASL14_11455.
2. Xanthosine 5'-phosphate => GMP. ATP + Xanthosine 5'-phosphate + Ammonia <=> AMP + Diphosphate + GMP (R01230, EC 6.3.5.2). Catalysed by GMP synthase (glutamine-hydrolysing): ASL14_07995. Alternatively: ATP + Xanthosine 5'-phosphate + L-Glutamine + H2O <=> AMP + Diphosphate + GMP + L-Glutamate (R01231, EC 6.3.5.2). Catalysed by GMP synthase (glutamine-hydrolysing): ASL14_07995.
3. GMP <=> GDP. Reaction R00332. No gene is listed for this step.
4. GDP <=> GTP. ATP + GDP <=> ADP + GTP (R00330, EC 2.7.4.6). Catalysed by nucleoside-diphosphate kinase: ASL14_23340.

Adenine ribonucleotide degradation, AMP => Urate (module M00958, partly present)
1. AMP => IMP. Reaction R00181. No gene is listed for this step.
2. IMP => Inosine. IMP + H2O <=> Inosine + Orthophosphate (R01126, EC 3.1.3.5). Catalysed by 5'-nucleotidase / UDP-sugar diphosphatase: ASL14_06060.
3. From the substrate of step 1: AMP => Adenosine. AMP + H2O <=> Adenosine + Orthophosphate (R00183, EC 3.1.3.5). Catalysed by 5'-nucleotidase / UDP-sugar diphosphatase: ASL14_06060.
4. Adenosine => Inosine. Adenosine + H2O <=> Inosine + Ammonia (R01560, EC 3.5.4.4). Catalysed by purine-nucleoside/S-methyl-5'-thioadenosine phosphorylase / adenosine deaminase: ASL14_21710.
5. Inosine <=> Hypoxanthine. Inosine + Orthophosphate <=> Hypoxanthine + alpha-D-Ribose 1-phosphate (R01863, EC 2.4.2.1). Catalysed by purine-nucleoside phosphorylase: ASL14_22985; purine-nucleoside phosphorylase: ASL14_16185; purine-nucleoside/S-methyl-5'-thioadenosine phosphorylase / adenosine deaminase: ASL14_21710; purine/pyrimidine-nucleoside phosphorylase: ASL14_04865.
6. Hypoxanthine => Xanthine. Reaction R01768 or R01769. No gene is listed for this step.
7. Xanthine => Urate. Reaction R02103 or R02107. No gene is listed for this step.

Guanine ribonucleotide degradation, GMP => Urate (module M00959, partly present)
1. GMP => Guanosine. GMP + H2O <=> Guanosine + Orthophosphate (R01227, EC 3.1.3.5). Catalysed by 5'-nucleotidase / UDP-sugar diphosphatase: ASL14_06060.
2. Guanosine <=> Guanine. Guanosine + Orthophosphate <=> Guanine + alpha-D-Ribose 1-phosphate (R02147, EC 2.4.2.1). Catalysed by purine-nucleoside phosphorylase: ASL14_22985; purine-nucleoside phosphorylase: ASL14_16185; purine-nucleoside/S-methyl-5'-thioadenosine phosphorylase / adenosine deaminase: ASL14_21710; purine/pyrimidine-nucleoside phosphorylase: ASL14_04865.
3. Guanine => Xanthine. Reaction R01676. No gene is listed for this step.
4. Xanthine => Urate. Reaction R02103 or R02107. No gene is listed for this step.

Further reactions
  Adenine <=> AMP. AMP + Diphosphate <=> Adenine + 5-Phospho-alpha-D-ribose 1-diphosphate (R00190, EC 2.4.2.7). Catalysed by adenine phosphoribosyltransferase: ASL14_18720.
  Adenine => Hypoxanthine. Adenine + H2O <=> Hypoxanthine + Ammonia (R01244, EC 3.5.4.2). Catalysed by adenine deaminase: ASL14_01955, ASL14_13805.
  Hypoxanthine => IMP. IMP + Diphosphate <=> Hypoxanthine + 5-Phospho-alpha-D-ribose 1-diphosphate (R01132, EC 2.4.2.8). Catalysed by hypoxanthine phosphoribosyltransferase: ASL14_11605.
  dGTP => Deoxyguanosine. dGTP + H2O <=> Deoxyguanosine + Triphosphate (R01856, EC 3.1.5.1). Catalysed by dGTPase: ASL14_05920.
  Deoxyguanosine => dGMP. ATP + Deoxyguanosine <=> ADP + dGMP (R01967, EC 2.7.1.113). Catalysed by deoxyguanosine kinase: ASL14_07140.
  dGMP => Deoxyguanosine. dGMP + H2O <=> Deoxyguanosine + Orthophosphate (R01968, EC 3.1.3.5). Catalysed by 5'-nucleotidase / UDP-sugar diphosphatase: ASL14_06060.
  Deoxyguanosine <=> Guanine. Deoxyguanosine + Orthophosphate <=> Guanine + 2-Deoxy-D-ribose 1-phosphate (R01969, EC 2.4.2.1). Catalysed by purine-nucleoside phosphorylase: ASL14_22985; purine-nucleoside phosphorylase: ASL14_16185.
  Guanine => GMP. GMP + Diphosphate <=> Guanine + 5-Phospho-alpha-D-ribose 1-diphosphate (R01229, EC 2.4.2.22, 2.4.2.8). Catalysed by hypoxanthine phosphoribosyltransferase: ASL14_11605; xanthine phosphoribosyltransferase: ASL14_02270, ASL14_12740.
  Cytosine => Uracil. Cytosine + H2O <=> Uracil + Ammonia (R00974, EC 3.5.4.1). Catalysed by cytosine/creatinine deaminase: ASL14_24270.
  Uracil => UMP. UMP + Diphosphate <=> Uracil + 5-Phospho-alpha-D-ribose 1-diphosphate (R00966, EC 2.4.2.9). Catalysed by uracil phosphoribosyltransferase: ASL14_14485; pyrimidine operon attenuation protein / uracil phosphoribosyltransferase: ASL14_21765.
  UMP => Uridine. UMP + H2O <=> Uridine + Orthophosphate (R00963, EC 3.1.3.5, 3.1.3.-). Catalysed by pyrimidine 5'-nucleotidase: ASL14_04400; 5'-nucleotidase / UDP-sugar diphosphatase: ASL14_06060.
  Uridine => UMP. ATP + Uridine <=> ADP + UMP (R00964, EC 2.7.1.48). Catalysed by uridine kinase: ASL14_10655.
  Uridine => UMP. GTP + Uridine <=> GDP + UMP (R00968, EC 2.7.1.48). Catalysed by uridine kinase: ASL14_10655.
  Uridine <=> Uracil. Uridine + Orthophosphate <=> Uracil + alpha-D-Ribose 1-phosphate (R01876, EC 2.4.2.2). Catalysed by pyrimidine-nucleoside phosphorylase: deoA (ASL14_16190); purine/pyrimidine-nucleoside phosphorylase: ASL14_04865.
  CMP => Cytidine. CMP + H2O <=> Cytidine + Orthophosphate (R00511, EC 3.1.3.5, 3.1.3.-). Catalysed by pyrimidine 5'-nucleotidase: ASL14_04400; 5'-nucleotidase / UDP-sugar diphosphatase: ASL14_06060.
  Cytidine => CMP. ATP + Cytidine <=> ADP + CMP (R00513, EC 2.7.1.48). Catalysed by uridine kinase: ASL14_10655.
  CMP <=> CDP. ATP + CMP <=> ADP + CDP (R00512, EC 2.7.4.25). Catalysed by CMP/dCMP kinase: ASL14_23225.
  Cytidine => CMP. GTP + Cytidine <=> GDP + CMP (R00517, EC 2.7.1.48). Catalysed by uridine kinase: ASL14_10655.
  Cytidine => Uridine. Cytidine + H2O <=> Uridine + Ammonia (R01878, EC 3.5.4.5). Catalysed by cytidine deaminase: ASL14_16170.
  Cytidine <=> Cytosine. Cytidine + Orthophosphate <=> Cytosine + alpha-D-Ribose 1-phosphate (R02296, EC 2.4.2.2). Catalysed by pyrimidine-nucleoside phosphorylase: deoA; purine/pyrimidine-nucleoside phosphorylase: ASL14_04865.
  dCMP => dUMP. dCMP + H2O <=> dUMP + Ammonia (R01663, EC 3.5.4.12). Catalysed by dCMP deaminase: ASL14_21150.
  dUMP => dUDP. ATP + dUMP <=> ADP + dUDP (R02098, EC 2.7.4.9). Catalysed by dTMP kinase: ASL14_11810.
  dUMP => Deoxyuridine. dUMP + H2O <=> Deoxyuridine + Orthophosphate (R02102, EC 3.1.3.5, 3.1.3.-). Catalysed by pyrimidine 5'-nucleotidase: ASL14_04400; 5'-nucleotidase / UDP-sugar diphosphatase: ASL14_06060.
  Deoxyuridine => dUMP. ATP + Deoxyuridine <=> ADP + dUMP (R02099, EC 2.7.1.21). Catalysed by thymidine kinase: ASL14_22915.
  dCMP => Deoxycytidine. dCMP + H2O <=> Deoxycytidine + Orthophosphate (R01664, EC 3.1.3.5, 3.1.3.-). Catalysed by pyrimidine 5'-nucleotidase: ASL14_04400; 5'-nucleotidase / UDP-sugar diphosphatase: ASL14_06060.
  Deoxycytidine => dCMP. ATP + Deoxycytidine <=> ADP + dCMP (R01666, EC 2.7.1.74). Catalysed by deoxyadenosine/deoxycytidine kinase: ASL14_07135.
  dCMP <=> dCDP. ATP + dCMP <=> ADP + dCDP (R01665, EC 2.7.4.25). Catalysed by CMP/dCMP kinase: ASL14_23225.
  Deoxycytidine => Deoxyuridine. Deoxycytidine + H2O <=> Deoxyuridine + Ammonia (R02485, EC 3.5.4.5). Catalysed by cytidine deaminase: ASL14_16170.
  dTMP => Thymidine. dTMP + H2O <=> Thymidine + Orthophosphate (R01569, EC 3.1.3.5, 3.1.3.-). Catalysed by pyrimidine 5'-nucleotidase: ASL14_04400; 5'-nucleotidase / UDP-sugar diphosphatase: ASL14_06060.
  Thymidine => dTMP. ATP + Thymidine <=> ADP + dTMP (R01567, EC 2.7.1.21). Catalysed by thymidine kinase: ASL14_22915.
  Thymidine <=> Thymine. Thymidine + Orthophosphate <=> Thymine + 2-Deoxy-D-ribose 1-phosphate (R01570, EC 2.4.2.2). Catalysed by pyrimidine-nucleoside phosphorylase: deoA; purine/pyrimidine-nucleoside phosphorylase: ASL14_04865.
  dTTP => dTMP. dTTP + H2O <=> dTMP + Diphosphate (R11323, EC 3.6.1.-). Catalysed by nucleoside triphosphate pyrophosphatase: ASL14_18465.
  Adenosine <=> Adenine. Adenosine + Orthophosphate <=> Adenine + alpha-D-Ribose 1-phosphate (R01561, EC 2.4.2.1). Catalysed by purine-nucleoside phosphorylase: ASL14_22985; purine-nucleoside phosphorylase: ASL14_16185; purine-nucleoside/S-methyl-5'-thioadenosine phosphorylase / adenosine deaminase: ASL14_21710; purine/pyrimidine-nucleoside phosphorylase: ASL14_04865.
  Xanthine => Xanthosine 5'-phosphate. Xanthosine 5'-phosphate + Diphosphate <=> Xanthine + 5-Phospho-alpha-D-ribose 1-diphosphate (R02142, EC 2.4.2.22, 2.4.2.8). Catalysed by hypoxanthine phosphoribosyltransferase: ASL14_11605; xanthine phosphoribosyltransferase: ASL14_02270, ASL14_12740.
  Xanthosine 5'-phosphate => Xanthosine. Xanthosine 5'-phosphate + H2O <=> Xanthosine + Orthophosphate (R02719, EC 3.1.3.5). Catalysed by 5'-nucleotidase / UDP-sugar diphosphatase: ASL14_06060.
  Xanthosine <=> Xanthine. Xanthosine + Orthophosphate <=> Xanthine + alpha-D-Ribose 1-phosphate (R02297, EC 2.4.2.1). Catalysed by purine-nucleoside phosphorylase: ASL14_22985; purine-nucleoside phosphorylase: ASL14_16185; purine/pyrimidine-nucleoside phosphorylase: ASL14_04865.
  ATP => dATP. ATP + Formate <=> dATP + CO2 + H2O (R11634, EC 1.1.98.6). Catalysed by ribonucleoside-triphosphate reductase (formate): ASL14_13885.
  GTP => dGTP. GTP + Formate <=> dGTP + CO2 + H2O (R11633, EC 1.1.98.6). Catalysed by ribonucleoside-triphosphate reductase (formate): ASL14_13885.
  UTP => UMP. UTP + H2O <=> UMP + Diphosphate (R00662, EC 3.6.1.-). Catalysed by nucleoside triphosphate pyrophosphatase: ASL14_18465.
  UTP => dUTP. UTP + Formate <=> dUTP + CO2 + H2O (R11635, EC 1.1.98.6). Catalysed by ribonucleoside-triphosphate reductase (formate): ASL14_13885.
  CTP => CMP. CTP + H2O <=> CMP + Diphosphate (R00515, EC 3.6.1.-). Catalysed by nucleoside triphosphate pyrophosphatase: ASL14_18465.
  CTP => dCTP. CTP + Formate <=> dCTP + CO2 + H2O (R11636, EC 1.1.98.6). Catalysed by ribonucleoside-triphosphate reductase (formate): ASL14_13885.
  XTP => Xanthosine 5'-phosphate. XTP + H2O <=> Xanthosine 5'-phosphate + Diphosphate (R02720, EC 3.6.1.66). Catalysed by XTP/dITP diphosphohydrolase: ASL14_18140.
  dIDP <=> dITP. ATP + dIDP <=> ADP + dITP (R03530, EC 2.7.4.6). Catalysed by nucleoside-diphosphate kinase: ASL14_23340.
  dITP => 2'-Deoxyinosine 5'-phosphate. dITP + H2O <=> 2'-Deoxyinosine 5'-phosphate + Diphosphate (R03531, EC 3.6.1.66). Catalysed by XTP/dITP diphosphohydrolase: ASL14_18140.
  2'-Deoxyinosine 5'-phosphate => Deoxyinosine. 2'-Deoxyinosine 5'-phosphate + H2O <=> Deoxyinosine + Orthophosphate (R12958, EC 3.1.3.5). Catalysed by 5'-nucleotidase / UDP-sugar diphosphatase: ASL14_06060.
  Deoxyinosine <=> Hypoxanthine. Deoxyinosine + Orthophosphate <=> Hypoxanthine + 2-Deoxy-D-ribose 1-phosphate (R02748, EC 2.4.2.1). Catalysed by purine-nucleoside phosphorylase: ASL14_22985; purine-nucleoside phosphorylase: ASL14_16185.
  IDP <=> ITP. ATP + IDP <=> ADP + ITP (R00722, EC 2.7.4.6). Catalysed by nucleoside-diphosphate kinase: ASL14_23340.
  dAMP <=> dADP. ATP + dAMP <=> ADP + dADP (R01547, EC 2.7.4.3). Catalysed by adenylate kinase: ASL14_15490.
  dAMP => Deoxyadenosine. dAMP + H2O <=> Deoxyadenosine + Orthophosphate (R02088, EC 3.1.3.5). Catalysed by 5'-nucleotidase / UDP-sugar diphosphatase: ASL14_06060.
  Deoxyadenosine => dAMP. ATP + Deoxyadenosine <=> ADP + dAMP (R02089, EC 2.7.1.76). Catalysed by deoxyadenosine/deoxycytidine kinase: ASL14_07135.
  Deoxyadenosine <=> Adenine. Deoxyadenosine + Orthophosphate <=> Adenine + 2-Deoxy-D-ribose 1-phosphate (R02557, EC 2.4.2.1). Catalysed by purine-nucleoside phosphorylase: ASL14_22985; purine-nucleoside phosphorylase: ASL14_16185.

Modules complete in this genome
  Adenine ribonucleotide biosynthesis, IMP => ADP,ATP (M00049)
  Pyrimidine ribonucleotide biosynthesis, UMP => UDP/UTP,CDP/CTP (M00052)
  Deoxyribonucleotide biosynthesis, ADP/GDP/CDP/UDP => dATP/dGTP/dCTP/dUTP (M00053)
  Pyrimidine deoxyribonucleotide biosynthesis, UDP => dTTP (M00938)
